# Folate biosynthesis - Stenotrophomonas maltophilia JV3
KEGG pathway buj00790
Organism: Stenotrophomonas maltophilia JV3 (Prokaryotes > Bacteria > other Gammaproteobacteria > Stenotrophomonas)
Projected from a reference pathway through KEGG orthologs, so not all of it need apply to this organism.
Class: Metabolism > Metabolism of cofactors and vitamins

Tetrahydrofolate biosynthesis, GTP => THF (module M00126, complete in this genome)
(1) GTP => Formamidopyrimidine nucleoside triphosphate. GTP + H2O <=> Formamidopyrimidine nucleoside triphosphate (R00428, EC 3.5.4.16). Catalysed by GTP cyclohydrolase IA: BurJV3_4052.
(2) Formamidopyrimidine nucleoside triphosphate => 2,5-Diaminopyrimidine nucleoside triphosphate. Formamidopyrimidine nucleoside triphosphate + H2O <=> 2,5-Diaminopyrimidine nucleoside triphosphate + Formate (R05046, EC 3.5.4.16). Catalysed by GTP cyclohydrolase IA: BurJV3_4052.
(3) 2,5-Diaminopyrimidine nucleoside triphosphate <=> 2,5-Diamino-6-(5'-triphosphoryl-3',4'-trihydroxy-2'-oxopentyl)-amino-4-oxopyrimidine (R05048, EC 3.5.4.16). Catalysed by GTP cyclohydrolase IA: BurJV3_4052.
(4) 2,5-Diamino-6-(5'-triphosphoryl-3',4'-trihydroxy-2'-oxopentyl)-amino-4-oxopyrimidine => 7,8-Dihydroneopterin 3'-triphosphate. 7,8-Dihydroneopterin 3'-triphosphate + H2O <=> 2,5-Diamino-6-(5'-triphosphoryl-3',4'-trihydroxy-2'-oxopentyl)-amino-4-oxopyrimidine (R04639, EC 3.5.4.16). Catalysed by GTP cyclohydrolase IA: BurJV3_4052.
(5) 7,8-Dihydroneopterin 3'-triphosphate => Dihydroneopterin phosphate. Reaction R04638. No gene is listed for this step.
(6) Dihydroneopterin phosphate => 7,8-Dihydroneopterin. Reaction R04621. No gene is listed for this step.
* Alternative to steps 5-6: 7,8-Dihydroneopterin 3'-triphosphate => 7,8-Dihydroneopterin. 7,8-Dihydroneopterin 3'-triphosphate + 3 H2O <=> 7,8-Dihydroneopterin + 3 Orthophosphate (R04620, EC 3.1.3.1). Catalysed by alkaline phosphatase: BurJV3_2923, BurJV3_3675; alkaline phosphatase D: BurJV3_1542, BurJV3_2652.
(7) 7,8-Dihydroneopterin => 6-(Hydroxymethyl)-7,8-dihydropterin. 7,8-Dihydroneopterin <=> Glycolaldehyde + 6-(Hydroxymethyl)-7,8-dihydropterin (R03504, EC 4.1.2.25). Catalysed by 7,8-dihydroneopterin aldolase/epimerase/oxygenase: BurJV3_0358.
(8) 6-(Hydroxymethyl)-7,8-dihydropterin => 6-Hydroxymethyl-7,8-dihydropterin diphosphate. ATP + 6-(Hydroxymethyl)-7,8-dihydropterin <=> AMP + 6-Hydroxymethyl-7,8-dihydropterin diphosphate (R03503, EC 2.7.6.3). Catalysed by 2-amino-4-hydroxy-6-hydroxymethyldihydropteridine diphosphokinase: BurJV3_1564, BurJV3_3474.
(9) From the product of step 7: 6-(Hydroxymethyl)-7,8-dihydropterin => Dihydropteroate. 6-(Hydroxymethyl)-7,8-dihydropterin + 4-Aminobenzoate <=> Dihydropteroate + H2O (R03066, EC 2.5.1.15). Catalysed by dihydropteroate synthase: BurJV3_1525.
(10) From the product of step 8: 6-Hydroxymethyl-7,8-dihydropterin diphosphate => Dihydropteroate. 6-Hydroxymethyl-7,8-dihydropterin diphosphate + 4-Aminobenzoate <=> Diphosphate + Dihydropteroate (R03067, EC 2.5.1.15). Catalysed by dihydropteroate synthase: BurJV3_1525.
(11) Dihydropteroate => Dihydrofolate. ATP + Dihydropteroate + L-Glutamate <=> ADP + Orthophosphate + Dihydrofolate (R02237, EC 6.3.2.12, 6.3.2.17). Catalysed by dihydrofolate synthase / folylpolyglutamate synthase: BurJV3_0815.
(12) Dihydrofolate <=> Tetrahydrofolate. Tetrahydrofolate + NAD+ <=> Dihydrofolate + NADH + H+ (R00936, EC 1.5.1.3). Catalysed by dihydrofolate reductase: BurJV3_0676. Alternatively: Tetrahydrofolate + NADP+ <=> Dihydrofolate + NADPH + H+ (R00939, EC 1.5.1.3). Catalysed by dihydrofolate reductase: BurJV3_0676.

PreQ1 biosynthesis, GTP => 7-Aminomethyl-7-deazaguanine (module M00988, complete in this genome)
(1) GTP => Formamidopyrimidine nucleoside triphosphate. Reaction R00428 (BurJV3_4052), as in step 1 of module M00126.
(2) Formamidopyrimidine nucleoside triphosphate => 2,5-Diaminopyrimidine nucleoside triphosphate. Reaction R05046 (BurJV3_4052), as in step 2 of module M00126.
(3) 2,5-Diaminopyrimidine nucleoside triphosphate => 2,5-Diamino-6-(5'-triphosphoryl-3',4'-trihydroxy-2'-oxopentyl)-amino-4-oxopyrimidine. Reaction R05048 (BurJV3_4052), as in step 3 of module M00126.
(4) 2,5-Diamino-6-(5'-triphosphoryl-3',4'-trihydroxy-2'-oxopentyl)-amino-4-oxopyrimidine => 7,8-Dihydroneopterin 3'-triphosphate. Reaction R04639 (BurJV3_4052), as in step 4 of module M00126.
(5) 7,8-Dihydroneopterin 3'-triphosphate => 6-Carboxy-5,6,7,8-tetrahydropterin. 7,8-Dihydroneopterin 3'-triphosphate + H2O <=> 6-Carboxy-5,6,7,8-tetrahydropterin + Acetaldehyde + Triphosphate (R09959, EC 4.1.2.50). Catalysed by 6-pyruvoyltetrahydropterin/6-carboxytetrahydropterin synthase: BurJV3_0495.
(6) 6-Carboxy-5,6,7,8-tetrahydropterin => 7-Carboxy-7-carbaguanine. 6-Carboxy-5,6,7,8-tetrahydropterin <=> 7-Carboxy-7-carbaguanine + Ammonia (R10002, EC 4.3.99.3). Catalysed by 7-carboxy-7-deazaguanine synthase: BurJV3_3150.
(7) 7-Carboxy-7-carbaguanine => 7-Cyano-7-carbaguanine. 2 ATP + Ammonia + 7-Carboxy-7-carbaguanine <=> 2 AMP + 2 Diphosphate + 7-Cyano-7-carbaguanine (R09978, EC 6.3.4.20). Catalysed by 7-cyano-7-deazaguanine synthase: BurJV3_3149.
(8) 7-Cyano-7-carbaguanine => 7-Aminomethyl-7-carbaguanine. 7-Aminomethyl-7-carbaguanine + 2 NADP+ <=> 7-Cyano-7-carbaguanine + 2 NADPH + 2 H+ (R07605, EC 1.7.1.13). Catalysed by 7-cyano-7-deazaguanine reductase: BurJV3_3721.

Further reactions
* GTP => 2,5-Diamino-6-(5-phospho-D-ribosylamino)pyrimidin-4(3H)-one. GTP + 4 H2O <=> Formate + 2,5-Diamino-6-(5-phospho-D-ribosylamino)pyrimidin-4(3H)-one + 2 Orthophosphate (R00425, EC 3.5.4.25). Catalysed by GTP cyclohydrolase II: BurJV3_3619; 3,4-dihydroxy 2-butanone 4-phosphate synthase / GTP cyclohydrolase II: BurJV3_0596.
* 7,8-Dihydroneopterin 3'-triphosphate => 6-Pyruvoyltetrahydropterin. 7,8-Dihydroneopterin 3'-triphosphate <=> 6-Pyruvoyltetrahydropterin + Triphosphate (R04286, EC 4.2.3.12). Catalysed by 6-pyruvoyltetrahydropterin/6-carboxytetrahydropterin synthase: BurJV3_0495.
* 7,8-Dihydroneopterin => 7,8-Dihydroxanthopterin. 7,8-Dihydroneopterin + Oxygen <=> 7,8-Dihydroxanthopterin + Formate + Glycolaldehyde (R11037, EC 1.13.11.81). Catalysed by 7,8-dihydroneopterin aldolase/epimerase/oxygenase: BurJV3_0358.
* 7,8-Dihydroneopterin <=> 7,8-Dihydromonapterin (R11073, EC 5.1.99.8). Catalysed by 7,8-dihydroneopterin aldolase/epimerase/oxygenase: BurJV3_0358.
* Dihydrofolate <=> Folate. Dihydrofolate + NAD+ <=> Folate + NADH + H+ (R02235, EC 1.5.1.3). Catalysed by dihydrofolate reductase: BurJV3_0676.
* Folate => Tetrahydrofolate. Tetrahydrofolate + 2 NAD+ <=> Folate + 2 NADH + 2 H+ (R00937, EC 1.5.1.3). Catalysed by dihydrofolate reductase: BurJV3_0676.
* Tetrahydrofolate <=> THF-L-glutamate. ATP + Tetrahydrofolate + L-Glutamate <=> ADP + Orthophosphate + THF-L-glutamate (R00942, EC 6.3.2.17). Catalysed by dihydrofolate synthase / folylpolyglutamate synthase: BurJV3_0815.
* Folate => Tetrahydrofolate. Tetrahydrofolate + 2 NADP+ <=> Folate + 2 NADPH + 2 H+ (R00940, EC 1.5.1.3). Catalysed by dihydrofolate reductase: BurJV3_0676.
* Dihydrofolate <=> Folate. Dihydrofolate + NADP+ <=> Folate + NADPH + H+ (R02236, EC 1.5.1.3). Catalysed by dihydrofolate reductase: BurJV3_0676.
* Tetrahydrobiopterin => 4a-Hydroxytetrahydrobiopterin. L-Phenylalanine + Tetrahydrobiopterin + Oxygen <=> L-Tyrosine + 4a-Hydroxytetrahydrobiopterin (R07211, EC 1.14.16.1). Catalysed by phenylalanine-4-hydroxylase: BurJV3_0031.
* 4a-Hydroxytetrahydrobiopterin => Dihydrobiopterin. 4a-Hydroxytetrahydrobiopterin <=> Dihydrobiopterin + H2O (R04734, EC 4.2.1.96). Catalysed by 4a-hydroxytetrahydrobiopterin dehydratase: BurJV3_2691.
* 7,8-Dihydrobiopterin => Tetrahydrobiopterin. Tetrahydrobiopterin + NADP+ <=> 7,8-Dihydrobiopterin + NADPH + H+ (R11765, EC 1.5.1.3, 1.5.1.33). Catalysed by dihydrofolate reductase: BurJV3_0676; pteridine reductase: BurJV3_3473.
* Biopterin => Tetrahydrobiopterin. Tetrahydrobiopterin + 2 NADP+ <=> Biopterin + 2 NADPH + 2 H+ (R01812, EC 1.5.1.33). Catalysed by pteridine reductase: BurJV3_3473.
* Biopterin => 7,8-Dihydrobiopterin. 7,8-Dihydrobiopterin + NADP+ <=> Biopterin + NADPH + H+ (R12644, EC 1.5.1.33). Catalysed by pteridine reductase: BurJV3_3473.
* Chorismate => 4-Amino-4-deoxychorismate. Chorismate + 2 L-Glutamine + H2O <=> 4-Amino-4-deoxychorismate + 2 L-Glutamate + Ammonia (R12939, EC 2.6.1.123). Catalysed by 4-amino-4-deoxychorismate synthase (2-amino-4-deoxychorismate-forming) component I: BurJV3_0895.
* THF-polyglutamate <=> THF-polyglutamate. ATP + THF-polyglutamate(n) + L-Glutamate <=> ADP + Orthophosphate + THF-polyglutamate(n+1) (R04241, EC 6.3.2.17). Catalysed by dihydrofolate synthase / folylpolyglutamate synthase: BurJV3_0815.

Other genes on the map
* [EC:3.1.3.1]
* BurJV3_2300: molybdenum cofactor biosynthesis protein
* BurJV3_2299: molybdenum cofactor biosynthesis protein

Modules complete in this genome
* Tetrahydrofolate biosynthesis, GTP => THF (M00126)
* PreQ1 biosynthesis, GTP => 7-Aminomethyl-7-deazaguanine (M00988)
